1267754.3 (emmamglass/PATHGENN): Tryptophan metabolism
Organism: Corynebacterium urealyticum DSM 7111
4 reactions and 7 genes.
The model file names no subsystems; reactions are grouped by the subsystem or pathway that their identifiers have in BiGG, VMH, KEGG or MetaCyc, so a group may be only a fragment of its pathway.
Identifiers like lagg:B0E33_10030 are KEGG genes, often of other species, which seem to stand in for this genome's matching genes.

- Indole-3-acetamide + H2O -> Indoleacetate + NH3 in the cytosol. Indole Acetamide Hydrolase (EC 3.5.1.4), encoded by lagg:B0E33_10030 or cur:cu1060 or cua:CU7111_0140.
- 2 3-Hydroxyanthranilate + 4 O2 -> 2 O2- + Cinnavalininate + 2 H2O2 + 2 H+ in the cytosol. Hydorogen-peroxide:hydrogen-peroxide oxidoreductase (EC 1.11.1.21, 1.11.1.6), encoded by age:AA314_05114 or cua:CU7111_1815.
- o-Aminomuconate + H2O -> 4-Oxalocrotonate + NH3 in the cytosol. 2-Aminomuconate Aminohydrolase (EC 3.5.99.5), encoded by sufl:FIL70_14010.
- 2-Oxoadipate + NAD + CoA <-> Glutaryl-CoA + NADH + CO2 in the cytosol. 2-Oxoadipate Dehydrogenase Complex (EC 1.2.4.2, 1.8.1.4, 2.3.1.61), encoded by cgl:NCgl1084.

Genes: lagg:B0E33_10030, cur:cu1060, cua:CU7111_0140, age:AA314_05114, cua:CU7111_1815, sufl:FIL70_14010, cgl:NCgl1084